Organism: Bos taurus
Category: Metabolite Pathway / Metabolic
Propagated by homology from SMP0035663

Reactions among these elements
1. Dihydroxyacetone phosphate + NADH => Glycerol 3-phosphate + NAD; catalyst: Glycerol-3-phosphate dehydrogenase [NAD(+)], cytoplasmic (GPD1)
2. Heneicosanoyl-CoA + Glycerol 3-phosphate => Coenzyme A + LysoPA(21:0/0:0); catalyst: Glycerol-3-phosphate acyltransferase (GNPAT)
3. LysoPA(21:0/0:0) + Isododecanoyl-CoA => Coenzyme A + PA(21:0/i-12:0); catalyst: 1-Acyl-sn-glycerol-3-phosphate acyltransferase (AGPAT1)
4. PA(21:0/i-12:0) + Water => DG(21:0/i-12:0/0:0) + Phosphate; catalyst: Phosphatidate phosphatase
5. DG(21:0/i-12:0/0:0) + Decanoyl-CoA => TG(21:0/i-12:0/10:0) + Coenzyme A; catalyst: Diacylglycerol O-acyltransferase

Proteins
Glycerol-3-phosphate dehydrogenase [NAD(+)], cytoplasmic (GPD1, Q5EA88)

Metabolites
Coenzyme A; Decanoyl-CoA; DG(21:0/i-12:0/0:0); Dihydroxyacetone phosphate; Glycerol 3-phosphate; Heneicosanoyl-CoA; Hydrogen Ion; Isododecanoyl-CoA; LysoPA(21:0/0:0); NAD; NADH; PA(21:0/i-12:0); Phosphate; TG(21:0/i-12:0/10:0); Water

Summary
A triglyceride (TG, triacylglycerol, TAG, or triacylglyceride) is an ester derived from glycerol and three fatty acids. Triglycerides are the main constituents of body fat in humans and other animals, as well as vegetable fat. They are also present in the blood to enable the bidirectional transference of adipose fat and blood glucose from the liver, and are a major component of human skin oils. (Wikipedia) De novo biosynthesis of triglycerides is also known as the phosphatidic acid pathway, and it is mainly associated with the liver and adipose tissue. All membrane-localized enzymes are coloured dark green in the image. First, dihydroxyacetone phosphate (or glycerone phosphate) from glycolysis is used by the cytosolic enzyme glycerol-3-phosphate dehydrogenase [NAD(+)] to synthesize sn-glycerol 3-phosphate. Second, the mitochondrial outer membrane enzyme glycerol-3-phosphate acyltransferase esterifies an acyl-group to the sn-1 position of sn-glycerol 3-phosphate to form 1-acyl-sn-glycerol 3-phosphate (lysophosphatidic acid or LPA). The next three steps are localized to the endoplasmic reticulum membrane. The enzyme 1-acyl-sn-glycerol-3-phosphate acyltransferase converts LPA into phosphatidic acid (1,2-diacyl-sn-glycerol 3-phosphate) by esterifying an acyl-group to the sn-2 position of the glycerol backbone. Next, magnesium-dependent phosphatidate phosphatase catalyzes the conversion of phosphatidic acid into diacylglycerol. Last, the enzyme diacylglycerol O-acyltransferase synthesizes triacylglycerol from diacylglycerol and a fatty acyl-CoA.

References
PMID 16305752, PMID 16276094, PMID 11860120, PMID 19393038, PMID 11827942, PMID 12077321

Pathway: De Novo Triacylglycerol Biosynthesis TG(21:0/i-12:0/10:0) (SMP0160927)